EMBL GEMs Wolbachia endosymbiont of Trichogramma pretiosum wTpre, a genome-scale metabolic model of Wolbachia endosymbiont of Trichogramma pretiosum wTpre: subsystems with one or two reactions
The model file names no subsystems; reactions are grouped by the subsystem or pathway that their identifiers have in BiGG, VMH, KEGG or MetaCyc, so a group may be only a fragment of its pathway.

1. [acyl-carrier-protein] phosphodiesterase, EC 3.1.4.14
   Acyl carrier protein + H2O → Apoprotein + H+ + Pantetheine 4'-phosphate  (cytosol)
Subsystem: Vitamins & Cofactor Biosynthesis

1. Adenylate kinase (d form)
   DAMP + DATP ⇌ 2 DADP  (cytosol)
   Genes: WP_068651644.1
Subsystem: Nucleotides

1. Phosphoribosylaminoimidazole carboxylase  ATP dependent
   5-amino-1-(5-phospho-D-ribosyl)imidazole + ATP + CO2 + H2O → 5-amino-1-(5-phospho-D-ribosyl)imidazole-4-carboxylate + ADP + 2 H+ + Phosphate  (cytosol)
   Genes: WP_068651834.1 and WP_068652650.1
Subsystem: Purine metabolism (De novo)

1. Pyruvate dehydrogenase (dihydrolipoamide dehydrogenase) reversible, EC 1.8.1.4
   NAD+ + Dihydrolipoamide → H+ + NADH + Lipoamide  (cytosol)
   Genes: WP_068651267.1
2. Oxoglutarate dehydrogenase (lipoamide), EC 1.2.4.2
   2-Oxoglutarate + H+ + Lipoamide ⇌ CO2 + S Succinyldihydrolipoamide  (cytosol)
   Genes: WP_068652554.1
Subsystem: TCA cycle

1. Aspartate transaminase, EC 2.6.1.1
   2-Oxoglutarate + L-Aspartate ⇌ L-Glutamate + Oxaloacetate  (cytosol)
   Genes: WP_068652045.1
Subsystem: Alanine and Aspartate Metabolism

1. Benzoylsuccinyl-CoA thiolase
   CoA + 4 H+ + O-Succinylbenzoyl-CoA ⇌ Succinyl-CoA + Benzoyl-CoA  (cytosol)
2. Succinyl:benzoate CoA transferase
   4 H+ + Succinyl-CoA + Benzoate ⇌ Succinate + Benzoyl-CoA  (cytosol)
Subsystem: Aromatic Compound degradation

1. Chorismate transport inout via proton symport
   H+ [extracellular space] + Chorismate [extracellular space] ⇌ Chorismate [cytosol] + H+ [cytosol]
Subsystem: Secondary transporters

1. Deoxyguanosine kinase, EC 2.7.1.113, 2.7.1.145, 2.7.1.74
   ATP + Deoxyguanosine → ADP + DGMP + H+  (cytosol)
Subsystem: Purine metabolism

1. GTP cyclohydrolase II
   GTP + 3 H2O → Formate + 2 H+ + Diphosphate + 2 5 Diamino 6 hydroxy 4 5 phosphoribosylamino pyrimidine  (cytosol)
   Genes: WP_068651629.1 or WP_068652574.1
2. Diaminohydroxyphosphoribosylaminopyrimidine deaminase
   H+ + H2O + 2 5 Diamino 6 hydroxy 4 5 phosphoribosylamino pyrimidine → 5-Amino-6-(5'-phosphoribosylamino)uracil + Ammonium  (cytosol)
   Genes: WP_068652028.1
Subsystem: Riboflavin metabolism

1. D Lysine2 oxoglutarate aminotransferase
   2-Oxoglutarate + D-Lysine ⇌ D-Glutamate + 6-Amino-2-oxohexanoate  (cytosol)
2. D Lysinepyruvate aminotransferase
   Pyruvate + D-Lysine ⇌ D-Alanine + 6-Amino-2-oxohexanoate  (cytosol)
Subsystem: Lysine metabolism

1. Decaprenyl synthase, EC 2.5.1.91
   Farnesyl diphosphate + 7 Isopentenyl diphosphate → 7 Diphosphate + All trans Decaprenyl diphosphate  (cytosol)
   Genes: WP_068651346.1
2. Undecaprenyl-diphosphate synthase
   Isopentenyl diphosphate + All trans Decaprenyl diphosphate → Diphosphate + Undecaprenyl diphosphate  (cytosol)
   Genes: WP_068651346.1
Subsystem: Polyprenyl Metabolism

1. Fe-enterobactin transport via ton system (extracellular)
   Fe-enterobactin [extracellular space] + H+ [periplasm] → H+ [cytosol] + Fe-enterobactin [periplasm]
2. Salmochelin S4 Fe III transport via ton system extracellular
   H+ [periplasm] + Salmochelin-S4-Fe-III [extracellular space] → H+ [cytosol] + Salmochelin-S4-Fe-III [periplasm]
Subsystem: Transport, Outer Membrane

1. Glycine hydroxymethyltransferase, reversible, EC 2.1.2.1
   L-Serine + 5,6,7,8-Tetrahydrofolate ⇌ Glycine + H2O + 5,10-Methylenetetrahydrofolate  (cytosol)
   Genes: WP_068652039.1
Subsystem: Glycine and Serine Metabolism

1. HCO3 equilibration reaction, EC 4.2.1.1
   CO2 + H2O ⇌ H+ + Bicarbonate  (cytosol)
   Genes: none (spontaneous)
Subsystem: Butanoate metabolism

1. Isocitrate dehydrogenase (NAD), EC 1.1.1.41
   Isocitrate + NAD+ ⇌ 2-Oxoglutarate + CO2 + NADH  (cytosol)
   Genes: WP_068652498.1
Subsystem: Citrate cycle (TCA cycle)

1. Potassium transport out via proton antiport
   Potassium [cytosol] + H+ [extracellular space] → H+ [cytosol] + Potassium [extracellular space]
   Genes: WP_068651822.1
Subsystem: Channel-type facilitator

1. Methyl cis aconitase
   2-Methylcitrate ⇌ Methylisocitrate  (cytosol)
Subsystem: Carbohydrates and related molecules

1. Nucleoside-triphosphatase (ATP), EC 3.6.4.9
   ATP + H2O → ADP + H+ + Phosphate  (cytosol)
   Genes: WP_068651413.1 or WP_068651856.1
2. ATP maintenance requirement, EC 3.6.1.15, 3.6.1.3, 3.6.1.5
   ATP + H2O → ADP + H+ + Phosphate  (cytosol)
   Genes: none (spontaneous)
Subsystem: Biomass and maintenance functions

1. NTRARz
   Nitrate + Reduced thioredoxin → H2O + Nitrite + Oxidized thioredoxin  (cytosol)
   Genes: WP_068652582.1
Subsystem: Nitrite metabolism

1. Ornithine transacetylase, EC 2.3.1.35
   N2-Acetyl-L-ornithine + L-Glutamate ⇌ N-Acetyl-L-glutamate + Ornithine  (cytosol)
Subsystem: Amino Acid Metabolism

1. Pyruvate formate lyase, EC 2.3.1.54
   CoA + Pyruvate → Acetyl-CoA + Formate  (cytosol)
Subsystem: Pyruvate metabolism

1. Propionyl-CoA carboxylase, EC 6.4.1.3
   ATP + Bicarbonate + Propanoyl-CoA → ADP + H+ + (S)-Methylmalonyl-CoA + Phosphate  (cytosol)
   Genes: WP_068652102.1
Subsystem: Propanoate metabolism

1. Pyruvate,phosphate dikinase., EC 2.7.9.1
   ATP + Phosphate + Pyruvate → AMP + H+ + Phosphoenolpyruvate + Diphosphate  (cytosol)
   Genes: WP_068651621.1
Subsystem: Central Metabolism

1. Phosphoribosylaminoimidazole synthetase, EC 6.3.3.1
   ATP + 2-(Formamido)-N1-(5-phospho-D-ribosyl)acetamidine → ADP + 5-amino-1-(5-phospho-D-ribosyl)imidazole + H+ + Phosphate  (cytosol)
   Genes: WP_068652087.1
Subsystem: Nucleotides and nucleic acids

1. Phosphoribosylpyrophosphate synthetase, EC 2.7.6.1
   ATP + Alpha-D-Ribose 5-phosphate ⇌ AMP + H+ + 5-Phospho-alpha-D-ribose 1-diphosphate  (cytosol)
   Genes: WP_068651566.1
Subsystem: Histidine metabolism

1. Succinyl-coA reductase (NADPH), EC 1.2.1.76
   H+ + NADPH + Succinyl-CoA ⇌ CoA + NADP+ + Succinic semialdehyde  (cytosol)
Subsystem: Oxidoreduction of electron transfer metabolites

1. Sulfite reductase (ferredoxin dependent)
   8 H+ + Sulfite + 3 Ferredoxin (reduced form 4:2) → 3 H2O + Hydrogen sulfide + 3 Ferredoxin (oxidized form 4:2)  (cytosol)
Subsystem: Sulfur metabolism

1. Hydrogen peroxide reductase (thioredoxin), EC 1.11.1.16
   Hydrogen peroxide + Reduced thioredoxin → 2 H2O + Oxidized thioredoxin  (cytosol)
   Genes: WP_064085368.1 and WP_068652641.1
Subsystem: Cofactor and Prosthetic Group Metabolism

1. Threonine aldolase, EC 4.1.2.5
   L-Threonine → Acetaldehyde + Glycine  (cytosol)
   Genes: WP_068652039.1
Subsystem: Glycine, serine, alanine, and threonine metabolism